A KEGG organism pathway
Organism: Streptococcus pyogenes HSC5 (serotype M14) (Prokaryotes > Bacteria > Bacilli > Streptococcus)
Projected from a reference pathway through KEGG orthologs, so not all of it need apply to this organism.
Only part of this genome's gene assignments is listed here.

Genes:
  L897_04885: 6-phosphofructokinase 1 [K00850; EC 2.7.1.11]
  L897_08325: polyribonucleotide nucleotidyltransferase [K00962; EC 2.7.7.8]
  L897_02985: enolase 1/2/3 [K01689; EC 4.2.1.11]
  dnaK (L897_07230): molecular chaperone DnaK [K04043]
  groEL (L897_08755): chaperonin GroEL [K04077; EC 5.6.1.7]
  L897_05735: ATP-dependent RNA helicase DeaD [K05592; EC 5.6.2.7]
  L897_02260: ribonuclease R [K12573; EC 3.1.13.1]
  L897_07985: ribonuclease J [K12574; EC 3.1.-.-]
  L897_06720: ribonucrease Y [K18682; EC 3.1.-.-]

The pathway described above: RNA degradation - Streptococcus pyogenes HSC5 (serotype M14)
KEGG pathway spyh03018
Class: Genetic Information Processing > Folding, sorting and degradation
